One subsystem of 1496.5987.PATRIC.KEGGprot.bhi (csbl/cdifficile_diet_interactions), a genome-scale metabolic model of an organism or community that the file does not name: 15 reactions and 16 genes.
The model file names no subsystems; reactions are grouped by the subsystem or pathway that their identifiers have in BiGG, VMH, KEGG or MetaCyc, so a group may be only a fragment of its pathway.
The model names genes by KEGG entries, such as cdf:CD630_07940. These are probably homologs, not this organism's own genes.

1. Nad(+) Synthetase, EC 6.3.1.5, 6.3.5.1
   Deamido-NAD + ATP + NH3 → NAD + PPi + AMP + 2 H+  (cytosol)
   Genes: cdf:CD630_07940

2. Rxnbwi-19.X, EC 2.7.1.23
   ATP + NAD ⇌ NADP + ADP + H+  (cytosol)
   Genes: cdf:CD630_10490

3. L-Aspartate Oxidase, EC 1.4.3.16
   O2 + L-Aspartate → H2O2 + Iminoaspartate  (cytosol)
   Genes: cdf:CD630_23710

4. Quinolinate Synthase, EC 2.5.1.72
   Iminoaspartate + Glycerone-phosphate → Quinolinate + 2 H2O + Phosphate + H+  (cytosol)
   Genes: cdf:CD630_23720

5. Nicotinamide ribonucleotide phosphohydrolase, EC 3.1.3.5
   Nicotinamide ribonucleotide + H2O ⇌ N-Ribosylnicotinamide + Phosphate  (cytosol)
   Genes: caqu:CAQU_08040 or cdf:CD630_25370 or tco:Theco_1499

6. N-Ribosylnicotinamide:orthophosphate ribosyltransferase, EC 2.4.2.1
   Phosphate + N-Ribosylnicotinamide ⇌ Nicotinamide + H+ + Ribose 1-phosphate  (cytosol)
   Genes: cdc:CD196_1084 or ols:Olsu_1422

7. Nicotinamidase, EC 3.5.1.19, 3.5.1.4
   H2O + Nicotinamide ⇌ NH3 + Niacin  (cytosol)
   Genes: fia:NA23_04480

8. nicotinate:NADP+ 6-oxidoreductase (hydroxylating), EC 1.17.1.5
   H2O + NADP + Niacin ⇌ 6-Hydroxynicotinate + NADPH + H+  (cytosol)
   Genes: dor:Desor_1381

9. Nicotinate Phosphoribosyltransferase, EC 2.4.2.11
   PPi + Nicotinate ribonucleotide ⇌ PRPP + Niacin  (cytosol)
   Genes: aaxa:NCTC10138_01451 or cdf:CD630_35430

10. Nicotinate D-ribonucleoside:orthophosphate ribosyltransferase, EC 2.4.2.1
   Nicotinate D-ribonucleoside + Phosphate ⇌ H+ + Niacin + Ribose 1-phosphate  (cytosol)
   Genes: cdc:CD196_1084 or ols:Olsu_1422

11. ATP:N-ribosylnicotinamide 5'-phosphotransferase, EC 2.7.1.22
   ATP + N-Ribosylnicotinamide ⇌ ADP + H+ + Nicotinamide ribonucleotide  (cytosol)
   Genes: smf:Smon_0517

12. Nicotinamide-D-ribonucleotide amidohydrolase, EC 3.5.1.42
   H2O + Nicotinamide ribonucleotide ⇌ NH3 + Nicotinate ribonucleotide  (cytosol)
   Genes: cdf:CD630_14090

13. Nicotinate D-ribonucleotide phosphohydrolase, EC 3.1.3.5
   Nicotinate ribonucleotide + H2O → Nicotinate D-ribonucleoside + Phosphate  (cytosol)
   Genes: caqu:CAQU_08040 or cdf:CD630_25370 or tco:Theco_1499

14. ATP:nicotinamide-nucleotide adenylyltransferase, EC 2.7.7.1, 2.7.7.18
   ATP + Nicotinamide ribonucleotide ⇌ NAD + PPi  (cytosol)

15. N-ribosylnicotinamide ribohydrolase, EC 3.2.2.-, 3.2.2.1
   H2O + N-Ribosylnicotinamide → beta-D-Ribofuranose + H+ + Nicotinamide  (cytosol)
   Genes: cdc:CD196_1605

Genes: caqu:CAQU_08040, cdf:CD630_25370, tco:Theco_1499, cdf:CD630_23720, cdf:CD630_14090, dor:Desor_1381, cdf:CD630_07940, aaxa:NCTC10138_01451, cdf:CD630_35430, cdc:CD196_1084, ols:Olsu_1422, fia:NA23_04480, cdf:CD630_10490, smf:Smon_0517, cdf:CD630_23710, cdc:CD196_1605

Subsystem: Nicotinate and nicotinamide metabolism